1196189.3 (emmamglass/PATHGENN): Fatty acid biosynthesis
Organism: Listeria monocytogenes serotype 1/2a str. 10-1046
39 reactions and 18 genes.
The model file names no subsystems; reactions are grouped by the subsystem or pathway that their identifiers have in BiGG, VMH, KEGG or MetaCyc, so a group may be only a fragment of its pathway.
Gene identifiers with a prefix, such as lmo:lmo2524, appear to be sequence matches in KEGG and can belong to other species.

reaction | equation | compartment | EC | gene rule | PMID
rxn31323_c: Fatty-Acid Synthase | (R)-3-Hydroxyoctanoyl-[acyl-carrier protein] <-> (2E)-Octenoyl-[acp] + H2O | cytosol | 2.3.1.85, 2.3.1.86, 4.2.1.58 | lmo:lmo2524 | -
rxn34718_c: Enoyl-[Acyl-Carrier-Protein] Reductase (Nadph) (N-C8:0) | NADPH + H+ + (2E)-Octenoyl-[acp] <-> NADP + Octanoyl-ACP | cytosol | 1.3.1.10, 1.3.1.39, 2.3.1.85 | lmo:lmo1688 or lmo:lmo0970 | -
rxn38486_c: 3-oxo-decanoyl-[acyl-carrier protein] synthase | Octanoyl-ACP + Malonyl-acyl-carrierprotein- <-> CO2 + 3-oxodecanoyl-acp + ACP | cytosol | 2.3.1.179, 2.3.1.180, 2.3.1.41 | lmo:lmo2201 | -
rxn31255_c: (3R)-3-Hydroxydecanoyl-[acyl-carrier-protein]:NADP+ oxidoreductase | NADP + (R)-3-Hydroxydecanoyl-[acyl-carrier protein] <-> 3-oxodecanoyl-acp + NADPH + H+ | cytosol | 1.1.1.100, 2.3.1.85, 2.3.1.86 | mhg:MHY_17600 or lmn:LM5578_1535 or lmn:LM5578_2009 or spoa:EQM13_17665 or lmn:LM5578_0042 | -
rxn38482_c: 3-oxo-hexanoyl-[acyl-carrier protein] synthase | Butyryl-ACP + Malonyl-acyl-carrierprotein- <-> ACP + CO2 + 3-Oxohexanoyl-[acp] | cytosol | 2.3.1.179, 2.3.1.180, 2.3.1.41 | lmo:lmo2201 | -
rxn38484_c: 3-Hydroxyhexanoyl-[Acyl-Carrier Protein] Reductase | NADP + D-3-Hydroxyhexanoyl-[acp] <-> 3-Oxohexanoyl-[acp] + NADPH | cytosol | 1.1.1.100, 2.3.1.85, 2.3.1.86 | mhg:MHY_17600 or lmn:LM5578_1535 or lmn:LM5578_2009 or spoa:EQM13_17665 or lmn:LM5578_0042 | -
rxn31276_c: 3-oxoacyl-[acyl-carrier-protein] synthase | Myristoyl-ACP + Malonyl-acyl-carrierprotein- <-> CO2 + 3-oxohexadecanoyl-acp + ACP | cytosol | 2.3.1.179, 2.3.1.180, 2.3.1.41 | lmo:lmo2201 | -
rxn31257_c: (3R)-3-Hydroxypalmitoyl-[acyl-carrier-protein]:NADP+ oxidoreductase | NADP + 2 H+ + R-3-hydroxypalmitoyl-acyl-carrierprotein- <-> 3-oxohexadecanoyl-acp + NADPH | cytosol | 1.1.1.100, 2.3.1.85, 2.3.1.86 | mhg:MHY_17600 or lmn:LM5578_1535 or lmn:LM5578_2009 or spoa:EQM13_17665 or lmn:LM5578_0042 | -
rxn38490_c: Beta-Ketoacyl-Acp Synthetase | Dodecanoyl-ACP + Malonyl-acyl-carrierprotein- <-> CO2 + 3-oxotetradecanoyl-acp + ACP | cytosol | 2.3.1.179, 2.3.1.180, 2.3.1.41 | lmo:lmo2201 | -
rxn38492_c: 3-Oxo-Meristoyl-[Acyl-Carrier Protein] Reductase | NADP + HMA <-> 3-oxotetradecanoyl-acp + NADPH | cytosol | 1.1.1.100, 2.3.1.85, 2.3.1.86 | mhg:MHY_17600 or lmn:LM5578_1535 or lmn:LM5578_2009 or spoa:EQM13_17665 or lmn:LM5578_0042 | -
rxn38485_c: 3-oxo-octanoyl-[acyl-carrier protein] synthase | Hexanoyl-ACP + H+ + Malonyl-acyl-carrierprotein- <-> CO2 + 3-oxooctanoyl-acp + ACP | cytosol | 2.3.1.179, 2.3.1.180, 2.3.1.41 | lmo:lmo2201 | -
rxn31256_c: (3R)-3-Hydroxyoctanoyl-[acyl-carrier-protein]:NADP+ oxidoreductase | NADP + (R)-3-Hydroxyoctanoyl-[acyl-carrier protein] <-> 3-oxooctanoyl-acp + NADPH + H+ | cytosol | 1.1.1.100, 2.3.1.85, 2.3.1.86 | mhg:MHY_17600 or lmn:LM5578_1535 or lmn:LM5578_2009 or spoa:EQM13_17665 or lmn:LM5578_0042 | -
rxn37965_c: Acetoacetyl-[Acyl-Carrier Protein] Synthase | Acetyl-ACP + Malonyl-acyl-carrierprotein- <-> CO2 + Acetoacetyl-ACP + ACP | cytosol | 2.3.1.179, 2.3.1.180, 2.3.1.41 | lmo:lmo2201 | -
rxn31254_c: (3R)-3-Hydroxybutanoyl-[acyl-carrier protein]:NADP+ oxidoreductase | NADP + (R)-3-Hydroxybutanoyl-[acyl-carrier protein] <-> Acetoacetyl-ACP + NADPH | cytosol | 1.1.1.100, 2.3.1.85, 2.3.1.86 | mhg:MHY_17600 or lmn:LM5578_1535 or lmn:LM5578_2009 or spoa:EQM13_17665 or lmn:LM5578_0042 | -
rxn38487_c: 3-oxo-dodecanoyl-[acyl-carrier protein] synthase | Decanoyl-ACP + Malonyl-acyl-carrierprotein- <-> CO2 + 3-oxododecanoyl-acp + ACP | cytosol | 2.3.1.179, 2.3.1.180, 2.3.1.41 | lmo:lmo2201 | -
rxn38489_c: 3-Oxo-Dodecanoyl-[Acyl-Carrier Protein] Reductase | NADP + D-3-Hydroxydodecanoyl-[acp] <-> 3-oxododecanoyl-acp + NADPH | cytosol | 1.1.1.100, 2.3.1.85, 2.3.1.86 | mhg:MHY_17600 or lmn:LM5578_1535 or lmn:LM5578_2009 or spoa:EQM13_17665 or lmn:LM5578_0042 | -
rxn30096_c: 3-Oxoacyl-[Acyl-Carrier-Protein] Synthase Homolog | hexadecanoyl-acp + H+ + Malonyl-acyl-carrierprotein- <-> 3-Oxostearoyl-[acp] + CO2 + ACP | cytosol | 2.3.1.-, 2.3.1.179, 2.3.1.41 | lmo:lmo2201 | -
rxn30156_c: FabD | H+ + Malonyl-CoA + ACP <-> CoA + Malonyl-acyl-carrierprotein- | cytosol | 2.3.1.39, 2.3.1.85, 2.3.1.86 | lmn:LM5578_2010 | -
rxn25746_c: Trans Oct-2-Enoyl-[Acp] Reductase | NAD + Octanoyl-ACP <-> NADH + H+ + (2E)-Octenoyl-[acp] | cytosol | 1.3.1.9, 2.3.1.86 | lmo:lmo0970 or lmo:lmo0814 or bcir:C2I06_01495 | -
rxn31322_c: Fatty-Acid Synthase | D-3-Hydroxyhexanoyl-[acp] <-> (2E)-Hexenoyl-[acp] + H2O | cytosol | 2.3.1.85, 2.3.1.86, 4.2.1.58 | lmo:lmo2524 | -
rxn34717_c: Enoyl-[Acyl-Carrier-Protein] Reductase (Nadph) (N-C6:0) | NADPH + H+ + (2E)-Hexenoyl-[acp] <-> NADP + Hexanoyl-ACP | cytosol | 1.3.1.10, 1.3.1.39, 2.3.1.85 | lmo:lmo1688 or lmo:lmo0970 | -
rxn25745_c: Trans Hex-2-Enoyl-[Acp]-Reductase | NAD + Hexanoyl-ACP <-> NADH + H+ + (2E)-Hexenoyl-[acp] | cytosol | 1.3.1.9, 2.3.1.86 | lmo:lmo0970 or lmo:lmo0814 or bcir:C2I06_01495 | -
rxn31324_c: Fatty-Acid Synthase | (R)-3-Hydroxydecanoyl-[acyl-carrier protein] <-> (2E)-Decenoyl-[acp] + H2O + H+ | cytosol | 2.3.1.85, 2.3.1.86, 4.2.1.58 | lmo:lmo2524 | -
rxn34709_c: Enoyl-[Acyl-Carrier-Protein] Reductase (Nadph) (N-C10:0) | NADPH + 2 H+ + (2E)-Decenoyl-[acp] <-> NADP + Decanoyl-ACP | cytosol | 1.3.1.10, 2.3.1.85 | lmo:lmo1688 or lmo:lmo0970 | -
rxn31272_c: 2enoyl-acp reductase (c10:0) | NAD + Decanoyl-ACP <-> NADH + 2 H+ + (2E)-Decenoyl-[acp] | cytosol | 1.3.1.9, 2.3.1.86 | lmo:lmo0970 or lmo:lmo0814 or bcir:C2I06_01495 | -
rxn31321_c: Crotonoyl-[Acyl-Carrier-Protein] Hydratase | (R)-3-Hydroxybutanoyl-[acyl-carrier protein] <-> But-2-enoyl-[acyl-carrier protein] + H2O | cytosol | 4.2.1.58 | lmo:lmo2524 | -
rxn34716_c: Enoyl-[Acyl-Carrier-Protein] Reductase (Nadph) (N-C4:0) | NADPH + 2 H+ + But-2-enoyl-[acyl-carrier protein] <-> NADP + Butyryl-ACP | cytosol | 1.3.1.10 | lmo:lmo1688 or lmo:lmo0970 | -
rxn31253_c: 2enoyl-acp reductase (c4:0) | NAD + Butyryl-ACP <-> NADH + 2 H+ + But-2-enoyl-[acyl-carrier protein] | cytosol | 1.3.1.9, 2.3.1.86 | lmo:lmo0970 or lmo:lmo0814 or bcir:C2I06_01495 | -
rxn31325_c: Fatty-Acid Synthase | D-3-Hydroxydodecanoyl-[acp] <-> (2E)-Dodecenoyl-[acp] + H2O | cytosol | 2.3.1.85, 2.3.1.86, 4.2.1.58 | lmo:lmo2524 | -
rxn34710_c: Enoyl-[Acyl-Carrier-Protein] Reductase (Nadph) (N-C12:0) | NADPH + 2 H+ + (2E)-Dodecenoyl-[acp] <-> NADP + Dodecanoyl-ACP | cytosol | 1.3.1.10, 1.3.1.39, 2.3.1.85 | lmo:lmo1688 or lmo:lmo0970 | -
rxn25749_c: Trans Dodec-2-Enoyl-[Acp] Reductase | NAD + Dodecanoyl-ACP <-> NADH + 2 H+ + (2E)-Dodecenoyl-[acp] | cytosol | 1.3.1.9, 2.3.1.86 | lmo:lmo0970 or lmo:lmo0814 or bcir:C2I06_01495 | -
rxn31326_c: Fatty-Acid Synthase | HMA <-> (2E)-Tetradecenoyl-[acp] + H2O | cytosol | 2.3.1.85, 2.3.1.86, 4.2.1.59 | lmo:lmo2524 | -
rxn30116_c: C-acyltransferase(decarboxylating, oxoacyl- and enoyl-reducing and | NADP + Myristoyl-ACP <-> NADPH + 2 H+ + (2E)-Tetradecenoyl-[acp] | cytosol | 1.3.1.10, 2.3.1.85 | lmo:lmo1688 or lmo:lmo0970 | -
rxn31275_c: C-acyltransferase(decarboxylating, oxoacyl- and enoyl-reducing) | NAD + Myristoyl-ACP <-> NADH + 2 H+ + (2E)-Tetradecenoyl-[acp] | cytosol | 1.3.1.9, 2.3.1.86 | lmo:lmo0970 or lmo:lmo0814 or bcir:C2I06_01495 | -
rxn31327_c: Fatty-Acid Synthase | R-3-hydroxypalmitoyl-acyl-carrierprotein- + 2 H+ <-> (2E)-Hexadecenoyl-[acp] + H2O | cytosol | 2.3.1.85, 2.3.1.86, 4.2.1.61 | lmo:lmo2524 | -
rxn31887_c: Hexadecanoyl-[Acyl-Carrier Protein:Malonyl-Coa | NADPH + H+ + (2E)-Hexadecenoyl-[acp] <-> NADP + hexadecanoyl-acp | cytosol | 1.3.1.10, 2.3.1.85 | lmo:lmo1688 or lmo:lmo0970 | -
rxn31277_c: 2enoyl-acp reductase (c16:0) | NAD + hexadecanoyl-acp <-> NADH + H+ + (2E)-Hexadecenoyl-[acp] | cytosol | 1.3.1.9, 2.3.1.86 | lmo:lmo0970 or lmo:lmo0814 or bcir:C2I06_01495 | -
rxn37337_c: Acyl-Coenzyme A Ligase | Palmitate + ATP + CoA -> Palmitoyl-CoA + PPi + AMP + H+ | cytosol | 6.2.1.3 | ipo:Ilyop_2170 or bgm:CAL15_20670 | -
rxn38011_c: ACCOACr | ATP + Acetyl-CoA + H2CO3 -> Malonyl-CoA + ADP + Phosphate + H+ | cytosol | 6.4.1.2 | lmo:lmo1573 or lmo:lmo1572 or lmo:lmo1357 or lmo:lmo1356 | -

Genes: lmo:lmo2524, ipo:Ilyop_2170, bgm:CAL15_20670, lmo:lmo1573, lmo:lmo1572, lmo:lmo1357, lmo:lmo1356, mhg:MHY_17600, lmn:LM5578_1535, lmn:LM5578_2009, spoa:EQM13_17665, lmn:LM5578_0042, lmo:lmo2201, lmo:lmo1688, lmo:lmo0970, lmn:LM5578_2010, lmo:lmo0814, bcir:C2I06_01495